Benzoxazinoid biosynthesis in Streptococcus thermophilus (strain ND03)
Subsystem of Path2Models BMID000000142282, a genome-scale metabolic model of Streptococcus thermophilus (strain ND03). It holds 1 reaction and 1 gene.
The model assigns no subsystems; reactions are grouped by the KEGG pathway of their KEGG reaction, so a group may be only a fragment of its pathway. Arrows are two-way because the pipeline did not curate directions.

1. (1S,2R)-1-C-(indol-3-yl)glycerol 3-phosphate D-glyceraldehyde-3-phosphate-lyase (MNXR5141_i), EC 4.1.2.8, 4.2.1.20
   indole + D-glyceraldehyde 3-phosphate ⇌ (1S,2R)-1-C-(indol-3-yl)glycerol 3-phosphate(2-)  (intracellular)
   Genes: STND_1521